A KEGG organism pathway
Organism: Bacillus cereus ATCC 10987 (Prokaryotes > Bacteria > Bacilli > Bacillus)
Genes are placed on KEGG's reference pathway by orthology. The organism may not use every step.

Genes
* BCE_4345: 5-formyltetrahydrofolate cyclo-ligase family protein [K01934; EC 6.3.3.2]
* dfrA (BCE_2267): dihydrofolate reductase [K00287; EC 1.5.1.3]
* glyA (BCE_5441): serine hydroxymethyltransferase [K00600; EC 2.1.2.1]
* thyA (BCE_2266): thymidylate synthase [K00560; EC 2.1.1.45]
* metH (BCE_4332): 5-methyltetrahydrofolate--homocysteine methyltransferase [K00548; EC 2.1.1.13]

Name of this pathway: Folate transport and metabolism - Bacillus cereus ATCC 10987
KEGG pathway bca04981
Class: Organismal Systems > Digestive system
